Cardiolipin Biosynthesis CL(i-15:0/i-21:0/23:0/25:0) (PW510180)

Organism: Homo sapiens
Category: Metabolic

Description
Cardiolipin (CL) is an important component of the inner mitochondrial membrane where it constitutes about 20% of the total lipid composition. It is essential for the optimal function of numerous enzymes that are involved in mitochondrial energy metabolism (Wikipedia). Cardiolipin biosynthesis occurs mainly in the mitochondria, but there also exists an alternative synthesis route for CDP-diacylglycerol that takes place in the endoplasmic reticulum. This second route may supplement this pathway. All membrane-localized enzymes are coloured dark green in the image. First, dihydroxyacetone phosphate (or glycerone phosphate) from glycolysis is used by the cytosolic enzyme glycerol-3-phosphate dehydrogenase [NAD(+)] to synthesize sn-glycerol 3-phosphate. Second, the mitochondrial outer membrane enzyme glycerol-3-phosphate acyltransferase esterifies an acyl-group to the sn-1 position of sn-glycerol 3-phosphate to form 1-acyl-sn-glycerol 3-phosphate (lysophosphatidic acid or LPA). Third, the enzyme 1-acyl-sn-glycerol-3-phosphate acyltransferase converts LPA into phosphatidic acid (PA or 1,2-diacyl-sn-glycerol 3-phosphate) by esterifying an acyl-group to the sn-2 position of the glycerol backbone. PA is then transferred to the inner mitochondrial membrane to continue cardiolipin synthesis. Fourth, magnesium-dependent phosphatidate cytidylyltransferase catalyzes the conversion of PA into CDP-diacylglycerol. Fifth, CDP-diacylglycerol--glycerol-3-phosphate 3-phosphatidyltransferase synthesizes phosphatidylglycerophosphate (PGP). Sixth, phosphatidylglycerophosphatase and protein-tyrosine phosphatase dephosphorylates PGP to form phosphatidylglycerol (PG). Last, cardiolipin synthase catalyzes the synthesis of cardiolipin by transferring a phosphatidyl group from a second CDP-diacylglycerol to PG. It requires a divalent metal cation cofactor.

Reactions among these elements
1. Dihydroxyacetone phosphate + NADH => Glycerol 3-phosphate + NAD; enzyme: Glycerol-3-phosphate dehydrogenase [NAD(+)], cytoplasmic (GPD1)
2. Isopentadecanoyl-CoA + Glycerol 3-phosphate => Coenzyme A + LysoPA(i-15:0/0:0); enzyme: Glycerol-3-phosphate acyltransferase

Proteins
Glycerol-3-phosphate dehydrogenase [NAD(+)], cytoplasmic (GPD1, P21695); 1-Acyl-sn-glycerol-3-phosphate acyltransferase epsilon (AGPAT5, Q9NUQ2); Phosphatidate cytidylyltransferase 2 (CDS2, O95674); CDP-diacylglycerol--glycerol-3-phosphate 3-phosphatidyltransferase, mitochondrial (PGS1, Q32NB8); Phosphatidylglycerophosphatase and protein-tyrosine phosphatase 1 (PTPMT1, Q8WUK0); Cardiolipin synthase (CRLS1, Q9UJA2); Glycerol-3-phosphate acyltransferase

Genes in the diagram
GPAM

Metabolites
CDP-DG(i-15:0/i-21:0); Coenzyme A; Cytidine monophosphate; Cytidine triphosphate; Dihydroxyacetone phosphate; Glycerol 3-phosphate; Hydrogen Ion; Isoheneicosanoyl-CoA; Isopentadecanoyl-CoA; LysoPA(i-15:0/0:0); NAD; NADH; PG(16:0/16:0); Phosphate; Pyrophosphate; Water

References
PMID 16678169, PMID 21173190, PMID 22409430, PMID 18238778